GCA_002925905.1 (dienerlab/2026_strain_course): octane oxidation
Organism: an organism or community that the file does not name
58 reactions and 16 genes.

- H2O + NADP + 2,5-Dioxopentanoate ⇌ 2 H+ + NADPH + 2-Oxoglutarate in the cytosol. 2,5-dioxopentanoate:NADP+ 5-oxidoreductase (EC 1.2.1.3), encoded by PRDB01000001_1_1227 or PRDB01000001_1_718 or PRDB01000001_1_760 or PRDB01000001_1_866 or PRDB01000001_1_880 or PRDB01000002_1_223 or PRDB01000002_1_49 or PRDB01000005_1_69 or PRDB01000006_1_224 or PRDB01000007_1_26 or PRDB01000007_1_68 or PRDB01000007_1_75 or PRDB01000008_1_181 or PRDB01000011_1_191.
- H2O + NAD + Acetaldehyde → 2 H+ + NADH + Acetate in the cytosol. Acetaldehyde:NAD+ oxidoreductase (EC 1.2.1.3), encoded by PRDB01000001_1_1227 or PRDB01000001_1_718 or PRDB01000001_1_760 or PRDB01000001_1_866 or PRDB01000001_1_880 or PRDB01000002_1_223 or PRDB01000002_1_49 or PRDB01000005_1_69 or PRDB01000006_1_224 or PRDB01000007_1_26 or PRDB01000007_1_68 or PRDB01000007_1_75 or PRDB01000008_1_181 or PRDB01000011_1_191.
- 2 H+ + NADH + beta-Alanine ⇌ H2O + NAD + 3-Aminopropanal in the cytosol. 3-aminopropanal:NAD+ oxidoreductase (EC 1.2.1.3), encoded by PRDB01000001_1_1227 or PRDB01000001_1_718 or PRDB01000001_1_760 or PRDB01000001_1_866 or PRDB01000001_1_880 or PRDB01000002_1_223 or PRDB01000002_1_49 or PRDB01000005_1_69 or PRDB01000006_1_224 or PRDB01000007_1_26 or PRDB01000007_1_68 or PRDB01000007_1_75 or PRDB01000008_1_181 or PRDB01000011_1_191.
- ATP + CoA + Butyrate → PPi + H+ + AMP + Butyryl-CoA in the cytosol. Butanoate:CoA ligase (AMP-forming) (EC 6.2.1.2, 6.2.1.3), encoded by PRDB01000002_1_336.
- ATP + CoA + Palmitate → PPi + H+ + AMP + Palmitoyl-CoA in the cytosol. Palmitate:CoA ligase (AMP-forming) (EC 6.2.1.2, 6.2.1.3), encoded by PRDB01000002_1_336.
- H2O + NAD + D-Glyceraldehyde → 2 H+ + NADH + Glycerate in the cytosol. D-Glyceraldehyde:NAD+ oxidoreductase (EC 1.2.1.3), encoded by PRDB01000001_1_1227 or PRDB01000001_1_718 or PRDB01000001_1_760 or PRDB01000001_1_866 or PRDB01000001_1_880 or PRDB01000002_1_223 or PRDB01000002_1_49 or PRDB01000005_1_69 or PRDB01000006_1_224 or PRDB01000007_1_26 or PRDB01000007_1_68 or PRDB01000007_1_75 or PRDB01000008_1_181 or PRDB01000011_1_191.
- H2O + NADP + 4-Aminobutanal → 2 H+ + NADPH + GABA in the cytosol. 4-Aminobutyraldehyde:NAD+ oxidoreductase (EC 1.2.1.3), encoded by PRDB01000001_1_1227 or PRDB01000001_1_718 or PRDB01000001_1_760 or PRDB01000001_1_866 or PRDB01000001_1_880 or PRDB01000002_1_223 or PRDB01000002_1_49 or PRDB01000005_1_69 or PRDB01000006_1_224 or PRDB01000007_1_26 or PRDB01000007_1_68 or PRDB01000007_1_75 or PRDB01000008_1_181 or PRDB01000011_1_191.
- H2O + NAD + 4-Aminobutanal → 2 H+ + NADH + GABA in the cytosol. 4-aminobutanal:NAD+ 1-oxidoreductase (EC 1.2.1.3), encoded by PRDB01000001_1_1227 or PRDB01000001_1_718 or PRDB01000001_1_760 or PRDB01000001_1_866 or PRDB01000001_1_880 or PRDB01000002_1_223 or PRDB01000002_1_49 or PRDB01000005_1_69 or PRDB01000006_1_224 or PRDB01000007_1_26 or PRDB01000007_1_68 or PRDB01000007_1_75 or PRDB01000008_1_181 or PRDB01000011_1_191.
- H2O + NAD + Indoleacetaldehyde ⇌ 2 H+ + NADH + Indoleacetate in the cytosol. Indole-3-acetaldehyde:NAD+ oxidoreductase (EC 1.2.1.3), encoded by PRDB01000001_1_1227 or PRDB01000001_1_718 or PRDB01000001_1_760 or PRDB01000001_1_866 or PRDB01000001_1_880 or PRDB01000002_1_223 or PRDB01000002_1_49 or PRDB01000005_1_69 or PRDB01000006_1_224 or PRDB01000007_1_26 or PRDB01000007_1_68 or PRDB01000007_1_75 or PRDB01000008_1_181 or PRDB01000011_1_191.
- H2O + NAD + 2-Propyn-1-al ⇌ 2 H+ + NADH + Propynoate in the cytosol. 2-Propyn-1-al:NAD+ oxidoreductase (EC 1.2.1.3), encoded by PRDB01000001_1_1227 or PRDB01000001_1_718 or PRDB01000001_1_760 or PRDB01000001_1_866 or PRDB01000001_1_880 or PRDB01000002_1_223 or PRDB01000002_1_49 or PRDB01000005_1_69 or PRDB01000006_1_224 or PRDB01000007_1_26 or PRDB01000007_1_68 or PRDB01000007_1_75 or PRDB01000008_1_181 or PRDB01000011_1_191.
- 2 H2O + NAD + Glucurone → 3 H+ + NADH + D-Glucarate in the cytosol. D-Glucuronolactone:NAD+ oxidoreductase (EC 1.2.1.3), encoded by PRDB01000001_1_1227 or PRDB01000001_1_718 or PRDB01000001_1_760 or PRDB01000001_1_866 or PRDB01000001_1_880 or PRDB01000002_1_223 or PRDB01000002_1_49 or PRDB01000005_1_69 or PRDB01000006_1_224 or PRDB01000007_1_26 or PRDB01000007_1_68 or PRDB01000007_1_75 or PRDB01000008_1_181 or PRDB01000011_1_191.
- H2O + NAD + 4-Trimethylammoniobutanal ⇌ 2 H+ + NADH + gamma-butyrobetaine in the cytosol. 4-Trimethylammoniobutanal:NAD+ 1-oxidoreductase (EC 1.2.1.3), encoded by PRDB01000001_1_1227 or PRDB01000001_1_718 or PRDB01000001_1_760 or PRDB01000001_1_866 or PRDB01000001_1_880 or PRDB01000002_1_223 or PRDB01000002_1_49 or PRDB01000005_1_69 or PRDB01000006_1_224 or PRDB01000007_1_26 or PRDB01000007_1_68 or PRDB01000007_1_75 or PRDB01000008_1_181 or PRDB01000011_1_191.
- H2O + NAD + Protocatechuatealdehyde ⇌ 2 H+ + NADH + Homoprotocatechuate in the cytosol. 3,4-Dihydroxyphenylacetaldehyde:NAD+ oxidoreductase (EC 1.2.1.3), encoded by PRDB01000001_1_1227 or PRDB01000001_1_718 or PRDB01000001_1_760 or PRDB01000001_1_866 or PRDB01000001_1_880 or PRDB01000002_1_223 or PRDB01000002_1_49 or PRDB01000005_1_69 or PRDB01000006_1_224 or PRDB01000007_1_26 or PRDB01000007_1_68 or PRDB01000007_1_75 or PRDB01000008_1_181 or PRDB01000011_1_191.
- H2O + NAD + 3-Oxo-2-methylpropanoate ⇌ 2 H+ + NADH + Methylmalonate in the cytosol. (S)-Methylmalonate semialdehyde:NAD+ oxidoreductase (EC 1.2.1.3), encoded by PRDB01000001_1_1227 or PRDB01000001_1_718 or PRDB01000001_1_760 or PRDB01000001_1_866 or PRDB01000001_1_880 or PRDB01000002_1_223 or PRDB01000002_1_49 or PRDB01000005_1_69 or PRDB01000006_1_224 or PRDB01000007_1_26 or PRDB01000007_1_68 or PRDB01000007_1_75 or PRDB01000008_1_181 or PRDB01000011_1_191.
- H2O + NAD + Imidazole acetaldehyde ⇌ 2 H+ + NADH + 4-Imidazoleacetate in the cytosol. Imidazole acetaldehyde:NAD+ oxidoreductase (EC 1.2.1.3), encoded by PRDB01000001_1_1227 or PRDB01000001_1_718 or PRDB01000001_1_760 or PRDB01000001_1_866 or PRDB01000001_1_880 or PRDB01000002_1_223 or PRDB01000002_1_49 or PRDB01000005_1_69 or PRDB01000006_1_224 or PRDB01000007_1_26 or PRDB01000007_1_68 or PRDB01000007_1_75 or PRDB01000008_1_181 or PRDB01000011_1_191.
- H2O + NAD + 3alpha,7alpha-Dihydroxy-5beta-cholestan-26-al ⇌ 2 H+ + NADH + 3alpha,7alpha-Dihydroxy-5beta-cholestanate in the cytosol. 3alpha,7alpha-Dihydroxy-5beta-cholestan-26-al:NAD+ oxidoreductase (EC 1.2.1.3), encoded by PRDB01000001_1_1227 or PRDB01000001_1_718 or PRDB01000001_1_760 or PRDB01000001_1_866 or PRDB01000001_1_880 or PRDB01000002_1_223 or PRDB01000002_1_49 or PRDB01000005_1_69 or PRDB01000006_1_224 or PRDB01000007_1_26 or PRDB01000007_1_68 or PRDB01000007_1_75 or PRDB01000008_1_181 or PRDB01000011_1_191.
- H2O + NAD + 3,4-Dihydroxymandelaldehyde ⇌ 2 H+ + NADH + Dihydroxymandelic acid in the cytosol. 3,4-Dihydroxymandelaldehyde:NAD+ oxidoreductase (EC 1.2.1.3), encoded by PRDB01000001_1_1227 or PRDB01000001_1_718 or PRDB01000001_1_760 or PRDB01000001_1_866 or PRDB01000001_1_880 or PRDB01000002_1_223 or PRDB01000002_1_49 or PRDB01000005_1_69 or PRDB01000006_1_224 or PRDB01000007_1_26 or PRDB01000007_1_68 or PRDB01000007_1_75 or PRDB01000008_1_181 or PRDB01000011_1_191.
- H2O + NAD + 3-Methoxy-4-hydroxyphenylglycolaldehyde ⇌ 2 H+ + NADH + Vanillylmandelic acid in the cytosol. 3-Methoxy-4-hydroxyphenylglycolaldehyde:NAD+ oxidoreductase (EC 1.2.1.3), encoded by PRDB01000001_1_1227 or PRDB01000001_1_718 or PRDB01000001_1_760 or PRDB01000001_1_866 or PRDB01000001_1_880 or PRDB01000002_1_223 or PRDB01000002_1_49 or PRDB01000005_1_69 or PRDB01000006_1_224 or PRDB01000007_1_26 or PRDB01000007_1_68 or PRDB01000007_1_75 or PRDB01000008_1_181 or PRDB01000011_1_191.
- H2O + NAD + 5-Hydroxyindoleacetaldehyde ⇌ 2 H+ + NADH + 5-Hydroxyindoleacetate in the cytosol. 5-Hydroxyindoleacetaldehyde:NAD+ oxidoreductase (EC 1.2.1.3), encoded by PRDB01000001_1_1227 or PRDB01000001_1_718 or PRDB01000001_1_760 or PRDB01000001_1_866 or PRDB01000001_1_880 or PRDB01000002_1_223 or PRDB01000002_1_49 or PRDB01000005_1_69 or PRDB01000006_1_224 or PRDB01000007_1_26 or PRDB01000007_1_68 or PRDB01000007_1_75 or PRDB01000008_1_181 or PRDB01000011_1_191.
- H2O + NAD + N4-Acetylaminobutanal ⇌ 2 H+ + NADH + 4-Acetamidobutanoate in the cytosol. N4-Acetylaminobutanal:NAD+ oxidoreductase (EC 1.2.1.3), encoded by PRDB01000001_1_1227 or PRDB01000001_1_718 or PRDB01000001_1_760 or PRDB01000001_1_866 or PRDB01000001_1_880 or PRDB01000002_1_223 or PRDB01000002_1_49 or PRDB01000005_1_69 or PRDB01000006_1_224 or PRDB01000007_1_26 or PRDB01000007_1_68 or PRDB01000007_1_75 or PRDB01000008_1_181 or PRDB01000011_1_191.
- H2O + NAD + 2-Chloroethanal ⇌ 2 H+ + NADH + Chloroacetic acid in the cytosol. Chloroacetaldehyde:NAD+ oxidoreductase (EC 1.2.1.3), encoded by PRDB01000001_1_1227 or PRDB01000001_1_866 or PRDB01000001_1_880 or PRDB01000002_1_223 or PRDB01000002_1_49 or PRDB01000005_1_69 or PRDB01000006_1_224 or PRDB01000007_1_26 or PRDB01000007_1_68 or PRDB01000008_1_181 or PRDB01000011_1_191.
- H2O + NAD + Perillaldehyde ⇌ 2 H+ + NADH + Perillic acid in the cytosol. Aldehyde:NAD+ oxidoreductase (EC 1.2.1.3), encoded by PRDB01000001_1_1227 or PRDB01000001_1_718 or PRDB01000001_1_760 or PRDB01000001_1_866 or PRDB01000001_1_880 or PRDB01000002_1_223 or PRDB01000002_1_49 or PRDB01000005_1_69 or PRDB01000006_1_224 or PRDB01000007_1_26 or PRDB01000007_1_68 or PRDB01000007_1_75 or PRDB01000008_1_181 or PRDB01000011_1_191.
- ATP + CoA + fa1 → PPi + AMP + fa1coa in the cytosol. FACOAL140(ISO) (EC 6.2.1.2, 6.2.1.3), encoded by PRDB01000002_1_336.
- ATP + CoA + fa4 → PPi + AMP + fa4coa in the cytosol. FACOAL150(anteiso) (EC 6.2.1.2, 6.2.1.3), encoded by PRDB01000002_1_336.
- ATP + CoA + fa3 → PPi + AMP + fa3coa in the cytosol. FACOAL150(ISO) (EC 6.2.1.2, 6.2.1.3), encoded by PRDB01000002_1_336.
- ATP + CoA + fa6 → PPi + AMP + fa6coa in the cytosol. FACOAL160(ISO) (EC 6.2.1.2, 6.2.1.3), encoded by PRDB01000002_1_336.
- ATP + CoA + fa12 → PPi + AMP + fa12coa in the cytosol. FACOAL170(anteiso) (EC 6.2.1.2, 6.2.1.3), encoded by PRDB01000002_1_336.
- ATP + CoA + fa11 → PPi + AMP + fa11coa in the cytosol. FACOAL170(ISO) (EC 6.2.1.2, 6.2.1.3), encoded by PRDB01000002_1_336.
- ATP + CoA + Myristic acid → PPi + H+ + AMP + Myristoyl-CoA in the cytosol. acyl-coenzyme A ligase (EC 6.2.1.2, 6.2.1.3), encoded by PRDB01000002_1_336.
- H+ + NAD + 2 Reduced rubredoxin ⇌ NADH + 2 Oxidized rubredoxin in the cytosol. Rubredoxin:NAD+ oxidoreductase (EC 1.18.1.3), encoded by PRDB01000007_1_125.
- ATP [cytosol] + CoA [cytosol] + H+ [extracellular space] + Decanoate [extracellular space] → PPi [cytosol] + 2 H+ [cytosol] + AMP [cytosol] + Decanoyl-CoA [cytosol]. fatty-acid-CoA ligase (decanoate transport via vectoral Co-A coupling) (EC 6.2.1.2, 6.2.1.3), encoded by PRDB01000002_1_336.
- ATP [cytosol] + CoA [cytosol] + H+ [extracellular space] + ddca [extracellular space] → PPi [cytosol] + 2 H+ [cytosol] + AMP [cytosol] + Lauroyl-CoA [cytosol]. fatty-acid-CoA ligase (dodecanoate transport via vectoral Co-A coupling) (EC 6.2.1.2, 6.2.1.3), encoded by PRDB01000002_1_336.
- ATP [cytosol] + CoA [cytosol] + H+ [extracellular space] + Myristic acid [extracellular space] → PPi [cytosol] + 2 H+ [cytosol] + AMP [cytosol] + Myristoyl-CoA [cytosol]. fatty-acid-CoA ligase (tetradecanoate transport via vectoral Co-A coupling) (EC 6.2.1.2, 6.2.1.3), encoded by PRDB01000002_1_336.
- ATP [cytosol] + CoA [cytosol] + H+ [extracellular space] + tetradecenoate [extracellular space] → PPi [cytosol] + H+ [cytosol] + AMP [cytosol] + Tetradecenoyl-CoA [cytosol]. fatty-acid-CoA ligase (tetradecenoate transport via vectoral Co-A coupling) (EC 6.2.1.2, 6.2.1.3), encoded by PRDB01000002_1_336.
- ATP [cytosol] + CoA [cytosol] + H+ [extracellular space] + Palmitate [extracellular space] → PPi [cytosol] + 2 H+ [cytosol] + AMP [cytosol] + Palmitoyl-CoA [cytosol]. fatty-acid-CoA ligase (hexadecanoate transport via vectoral Co-A coupling) (EC 6.2.1.2, 6.2.1.3), encoded by PRDB01000002_1_336.
- ATP [cytosol] + CoA [cytosol] + H+ [extracellular space] + hexadecenoate [extracellular space] → PPi [cytosol] + H+ [cytosol] + AMP [cytosol] + Hexadecenoyl-CoA [cytosol]. fatty-acid-CoA ligase (hexadecenoate transport via vectoral Co-A coupling) (EC 6.2.1.2, 6.2.1.3), encoded by PRDB01000002_1_336.
- ATP [cytosol] + CoA [cytosol] + H+ [extracellular space] + ocdca [extracellular space] → PPi [cytosol] + 2 H+ [cytosol] + AMP [cytosol] + strcoa [cytosol]. fatty-acid-CoA ligase (octadecanoate transport via vectoral Co-A coupling) (EC 6.2.1.2, 6.2.1.3), encoded by PRDB01000002_1_336.
- ATP [cytosol] + CoA [cytosol] + H+ [extracellular space] + octadecenoate [extracellular space] → PPi [cytosol] + H+ [cytosol] + AMP [cytosol] + Octadecenoyl-CoA [cytosol]. fatty-acid-CoA ligase (octadecenoate transport via vectoral Co-A coupling) (EC 6.2.1.2, 6.2.1.3), encoded by PRDB01000002_1_336.
- ATP [cytosol] + CoA [cytosol] + H+ [extracellular space] + Hexanoate [extracellular space] → PPi [cytosol] + 2 H+ [cytosol] + AMP [cytosol] + Hexanoyl-CoA [cytosol]. fatty-acid-CoA ligase (hexanoate transport via vectoral Co-A coupling) (EC 6.2.1.2, 6.2.1.3), encoded by PRDB01000002_1_336.
- ATP [cytosol] + CoA [cytosol] + H+ [extracellular space] + octanoate [extracellular space] → PPi [cytosol] + 2 H+ [cytosol] + AMP [cytosol] + Octanoyl-CoA [cytosol]. fatty-acid-CoA ligase (octanoate transport via vectoral Co-A coupling) (EC 6.2.1.2, 6.2.1.3), encoded by PRDB01000002_1_336.
- ATP + CoA + octadecynoate → PPi + AMP + Octadecynoyl-CoA in the cytosol. fatty-acid--CoA ligase (octadecynoate) (EC 6.2.1.2, 6.2.1.3), encoded by PRDB01000002_1_336.
- ATP + CoA + ocdca → PPi + H+ + AMP + strcoa in the cytosol. acyl-coenzyme A ligase (EC 6.2.1.2, 6.2.1.3), encoded by PRDB01000002_1_336.
- ATP + CoA + ddca → PPi + H+ + AMP + Lauroyl-CoA in the cytosol. acyl-coenzyme A ligase (EC 6.2.1.2, 6.2.1.3), encoded by PRDB01000002_1_336.
- ATP + CoA + Decanoate → PPi + H+ + AMP + Decanoyl-CoA in the cytosol. fatty-acid--CoA ligase (decanoate), peroxisomal (EC 6.2.1.2, 6.2.1.3), encoded by PRDB01000002_1_336.
- H2O + NAD + octanal ⇌ 2 H+ + NADH + octanoate in the cytosol. 1-octanal dehydrogenase (NAD+) (EC 1.2.1.3), encoded by PRDB01000001_1_1227 or PRDB01000001_1_718 or PRDB01000001_1_760 or PRDB01000001_1_866 or PRDB01000001_1_880 or PRDB01000002_1_223 or PRDB01000002_1_49 or PRDB01000005_1_69 or PRDB01000006_1_224 or PRDB01000007_1_26 or PRDB01000007_1_68 or PRDB01000007_1_75 or PRDB01000008_1_181 or PRDB01000011_1_191.
- ATP + CoA + octanoate → PPi + H+ + AMP + Octanoyl-CoA in the cytosol. octanoyl-CoA ligase (EC 6.2.1.2, 6.2.1.3), encoded by PRDB01000002_1_336.
- H2O + NAD + 1-Octanal ⇌ 2 H+ + NADH + octanoate in the cytosol. fatty aldehyde dehydrogenase (EC 1.2.1.3), encoded by PRDB01000001_1_1227 or PRDB01000001_1_718 or PRDB01000001_1_760 or PRDB01000001_1_866 or PRDB01000001_1_880 or PRDB01000002_1_223 or PRDB01000002_1_49 or PRDB01000005_1_69 or PRDB01000006_1_224 or PRDB01000007_1_26 or PRDB01000007_1_68 or PRDB01000007_1_75 or PRDB01000008_1_181 or PRDB01000011_1_191.
- ATP + CoA + Fatty acid (Iso-C16:1) ⇌ PPi + H+ + AMP + Iso-C16:1 CoA in the cytosol. fatty-acid--CoA ligase (Iso-C16:1) (EC 6.2.1.2, 6.2.1.3), encoded by PRDB01000002_1_336.
- ATP + CoA + Fatty acid (Anteiso-C17:1) ⇌ PPi + H+ + AMP + Anteiso-C17:1 CoA in the cytosol. fatty-acid--CoA ligase (anteiso-C17:1) (EC 6.2.1.2, 6.2.1.3), encoded by PRDB01000002_1_336.
- ATP + CoA + Fatty acid (Iso-C17:1) ⇌ PPi + H+ + AMP + Iso-C17:1 CoA in the cytosol. fatty-acid--CoA ligase (Iso-C17:1) (EC 6.2.1.2, 6.2.1.3), encoded by PRDB01000002_1_336.
- ATP + CoA + fa1 → PPi + AMP + Iso-C14:0 CoA in the cytosol. fatty-acid--CoA ligase (Iso-C14:0) (EC 6.2.1.2, 6.2.1.3), encoded by PRDB01000002_1_336.
- ATP + CoA + fa4 → PPi + AMP + Anteiso-C15:0 CoA in the cytosol. fatty-acid--CoA ligase (anteiso-C15:0) (EC 6.2.1.2, 6.2.1.3), encoded by PRDB01000002_1_336.
- ATP + CoA + fa3 → PPi + AMP + Iso-C15:0 CoA in the cytosol. fatty-acid--CoA ligase (Iso-C15:0) (EC 6.2.1.2, 6.2.1.3), encoded by PRDB01000002_1_336.
- ATP + CoA + fa6 → PPi + AMP + Iso-C16:0 CoA in the cytosol. fatty-acid--CoA ligase (Iso-C16:0) (EC 6.2.1.2, 6.2.1.3), encoded by PRDB01000002_1_336.
- ATP + CoA + fa11 → PPi + AMP + Iso-C17:0 CoA in the cytosol. fatty-acid--CoA ligase (Iso-C17:0) (EC 6.2.1.2, 6.2.1.3), encoded by PRDB01000002_1_336.
- H2O + NAD + 1-Octanal → 2 H+ + NADH + octanoate in the cytosol. octanal dehydrogenase (EC 1.2.1.3), encoded by PRDB01000001_1_1227 or PRDB01000001_1_718 or PRDB01000001_1_760 or PRDB01000001_1_866 or PRDB01000001_1_880 or PRDB01000002_1_223 or PRDB01000002_1_49 or PRDB01000005_1_69 or PRDB01000006_1_224 or PRDB01000007_1_26 or PRDB01000007_1_68 or PRDB01000007_1_75 or PRDB01000008_1_181 or PRDB01000011_1_191.
- ATP + CoA + Oleate → PPi + H+ + AMP + cis-octadec-9-enoyl-coa in the cytosol. acyl coa transferase (c18:1(c9)) (EC 6.2.1.2, 6.2.1.3), encoded by PRDB01000002_1_336.
- H2O + NAD + 3-Butyn-1-al ⇌ 2 H+ + NADH + 3-Butynoate in the cytosol. 3-Butyn-1-al:NAD+ oxidoreductase (EC 1.2.1.3), encoded by PRDB01000001_1_1227 or PRDB01000001_1_718 or PRDB01000001_1_760 or PRDB01000001_1_866 or PRDB01000001_1_880 or PRDB01000002_1_223 or PRDB01000002_1_49 or PRDB01000005_1_69 or PRDB01000006_1_224 or PRDB01000007_1_26 or PRDB01000007_1_68 or PRDB01000007_1_75 or PRDB01000008_1_181 or PRDB01000011_1_191.

Genes: PRDB01000001_1_1227, PRDB01000001_1_718, PRDB01000001_1_760, PRDB01000001_1_866, PRDB01000001_1_880, PRDB01000002_1_223, PRDB01000002_1_49, PRDB01000005_1_69, PRDB01000006_1_224, PRDB01000007_1_26, PRDB01000007_1_68, PRDB01000007_1_75, PRDB01000008_1_181, PRDB01000011_1_191, PRDB01000002_1_336, PRDB01000007_1_125